GCA_000742135.1 (dienerlab/2026_strain_course): L-isoleucine degradation I
Organism: an organism or community that the file does not name
29 reactions and 17 genes.

reaction | equation | compartment | EC | gene rule | PMID
Succinyl-CoA:acetyl-CoA C-acyltransferase | CoA + 3-Oxoadipyl-CoA -> Acetyl-CoA + Succinyl-CoA | cytosol | 2.3.1.16, 2.3.1.9 | KN046818_1_1928 or KN046818_1_1992 or KN046818_1_2152 or KN046818_1_3325 or KN046818_1_3876 or KN046818_1_4821 | -
acetyl-CoA:propanoyl-CoA 2-C-acetyltransferase | Acetyl-CoA + Propionyl-CoA <-> CoA + 2-Methylacetoacetyl-CoA | cytosol | 2.3.1.16, 2.3.1.9 | KN046818_1_1928 or KN046818_1_1992 or KN046818_1_2152 or KN046818_1_3325 or KN046818_1_3876 or KN046818_1_4821 | -
butanoyl-CoA:acetyl-CoA C-butanoyltransferase | Acetyl-CoA + Butyryl-CoA <-> CoA + 3-Oxohexanoyl-CoA | cytosol | 2.3.1.16, 2.3.1.9 | KN046818_1_1928 or KN046818_1_1992 or KN046818_1_2152 or KN046818_1_3325 or KN046818_1_3876 or KN046818_1_4821 | -
Octanoyl-CoA:acetyl-CoA C-acyltransferase | Acetyl-CoA + Octanoyl-CoA <-> CoA + 3-Oxodecanoyl-CoA | cytosol | 2.3.1.16, 2.3.1.9 | KN046818_1_1928 or KN046818_1_1992 or KN046818_1_2152 or KN046818_1_3325 or KN046818_1_3876 or KN046818_1_4821 | -
myristoyl-CoA:acetylCoA C-myristoyltransferase | Acetyl-CoA + Myristoyl-CoA <-> CoA + 3-Oxopalmitoyl-CoA | cytosol | 2.3.1.16, 2.3.1.9 | KN046818_1_1928 or KN046818_1_1992 or KN046818_1_2152 or KN046818_1_3325 or KN046818_1_3876 or KN046818_1_4821 | -
Decanoyl-CoA:acetyl-CoA C-acyltransferase | Acetyl-CoA + Decanoyl-CoA <-> CoA + 3-Oxododecanoyl-CoA | cytosol | 2.3.1.16, 2.3.1.9 | KN046818_1_1928 or KN046818_1_1992 or KN046818_1_2152 or KN046818_1_3325 or KN046818_1_3876 or KN046818_1_4821 | -
Hexanoyl-CoA:acetyl-CoA C-acyltransferase | Acetyl-CoA + Hexanoyl-CoA <-> CoA + 3-Oxooctanoyl-CoA | cytosol | 2.3.1.16, 2.3.1.9 | KN046818_1_1928 or KN046818_1_1992 or KN046818_1_2152 or KN046818_1_3325 or KN046818_1_3876 or KN046818_1_4821 | -
rxn03796 | CoA + Benzoyl acetyl-CoA <-> H+ + Acetyl-CoA + Benzoyl-CoA | cytosol | 2.3.1.16, 2.3.1.9 | KN046818_1_1928 or KN046818_1_1992 or KN046818_1_2152 or KN046818_1_3325 or KN046818_1_3876 or KN046818_1_4821 | -
Acyl-CoA:acetyl-CoA C-acyltransferase | Acetyl-CoA + Acyl-CoA <-> CoA + 3-Oxoacyl-CoA | cytosol | 2.3.1.16, 2.3.1.9 | KN046818_1_1928 or KN046818_1_1992 or KN046818_1_2152 or KN046818_1_3325 or KN046818_1_3876 or KN046818_1_4821 | -
Lauroyl-CoA:acetyl-CoA C-acyltransferase | Acetyl-CoA + Lauroyl-CoA <-> CoA + 3-Oxotetradecanoyl-CoA | cytosol | 2.3.1.16, 2.3.1.9 | KN046818_1_1928 or KN046818_1_1992 or KN046818_1_2152 or KN046818_1_3325 or KN046818_1_3876 or KN046818_1_4821 | -
rxn07681 | Acetyl-CoA + OPC6-CoA <-> CoA + 3-Oxo-OPC8-CoA | cytosol | 2.3.1.16, 2.3.1.9 | KN046818_1_1928 or KN046818_1_1992 or KN046818_1_2152 or KN046818_1_3325 or KN046818_1_3876 or KN046818_1_4821 | -
rxn07685 | Acetyl-CoA + OPC4-CoA <-> CoA + 3-Oxo-OPC6-CoA | cytosol | 2.3.1.16, 2.3.1.9 | KN046818_1_1928 or KN046818_1_1992 or KN046818_1_2152 or KN046818_1_3325 or KN046818_1_3876 or KN046818_1_4821 | -
rxn07689 | Acetyl-CoA + (+)-7-Isojasmonic acid CoA <-> CoA + 3-Oxo-OPC4-CoA | cytosol | 2.3.1.16, 2.3.1.9 | KN046818_1_1928 or KN046818_1_1992 or KN046818_1_2152 or KN046818_1_3325 or KN046818_1_3876 or KN046818_1_4821 | -
rxn07727 | Acetyl-CoA + (4Z,7Z,10Z,13Z,16Z,19Z)-Docosahexaenoyl-CoA <-> CoA + (6Z,9Z,12Z,15Z,18Z,21Z)-3-Oxotetracosahexa-6,9,12,15,18,21-enoyl-CoA | cytosol | 2.3.1.16, 2.3.1.9 | KN046818_1_1928 or KN046818_1_1992 or KN046818_1_2152 or KN046818_1_3325 or KN046818_1_3876 or KN046818_1_4821 | -
rxn07743 | Acetyl-CoA + (4Z,7Z,10Z,13Z,16Z)-Docosapentaenoyl-CoA <-> CoA + (6Z,9Z,12Z,15Z,18Z)-3-Oxotetracosapenta-6,9,12,15,18-enoyl-CoA | cytosol | 2.3.1.16, 2.3.1.9 | KN046818_1_1928 or KN046818_1_1992 or KN046818_1_2152 or KN046818_1_3325 or KN046818_1_3876 or KN046818_1_4821 | -
7-methyl-3-oxo-6-octenoyl-CoA:acetyl-CoA C-acyltransferase | CoA + 7-Methyl-3-oxo-6-octenoyl-CoA <-> Acetyl-CoA + 5-Methylhex-4-enoyl-CoA | cytosol | 2.3.1.16, 2.3.1.9 | KN046818_1_1928 or KN046818_1_1992 or KN046818_1_2152 or KN046818_1_3325 or KN046818_1_3876 or KN046818_1_4821 | -
3-methylcrotonyl-CoA:acetyl-CoA C-acyltransferase | CoA + 5-Methyl-3-oxo-4-hexenoyl-CoA <-> H+ + Acetyl-CoA + Dimethylacryloyl-CoA | cytosol | 2.3.1.16, 2.3.1.9 | KN046818_1_1928 or KN046818_1_1992 or KN046818_1_2152 or KN046818_1_3325 or KN046818_1_3876 or KN046818_1_4821 | -
L-Leucine:2-oxoglutarate aminotransferase | 2-Oxoglutarate + L-Leucine <-> L-Glutamate + 4MOP | cytosol | 2.6.1.6, 2.6.1.42 | KN046818_1_1434 or KN046818_1_1878 or KN046818_1_301 or KN046818_1_4754 | -
L-Valine:2-oxoglutarate aminotransferase | 2-Oxoglutarate + L-Valine <-> L-Glutamate + 3-Methyl-2-oxobutanoate | cytosol | 2.6.1.6, 2.6.1.42 | KN046818_1_1434 or KN046818_1_1878 or KN046818_1_301 or KN046818_1_4754 | -
L-Isoleucine:2-oxoglutarate aminotransferase | 2-Oxoglutarate + L-Isoleucine <-> L-Glutamate + 3MOP | cytosol | 2.6.1.6, 2.6.1.42 | KN046818_1_1434 or KN046818_1_1878 or KN046818_1_301 or KN046818_1_4754 | -
(S)-3-methyl-2-oxopentanoate:NAD+ 2-oxidoreductase (CoA-methylbutanoylating) | NAD + CoA + 3MOP -> CO2 + NADH + 2-Methylbutyryl-CoA | cytosol | 1.2.1.25 | KN046818_1_1218 and KN046818_1_721 | -
3-methyl-2-oxobutanoate:NAD+ oxidoreductase (CoA-mehtylpropanoylating) | NAD + CoA + 3-Methyl-2-oxobutanoate -> CO2 + NADH + Isobutyryl-CoA | cytosol | 1.2.1.25 | KN046818_1_1218 and KN046818_1_721 | -
4-methyl-2-oxopentanoate:NAD+ oxidoreductase (CoA-mehtylpropanoylating) | NAD + CoA + 4MOP -> CO2 + NADH + Isovaleryl-CoA | cytosol | 1.2.1.25 | KN046818_1_1218 and KN046818_1_721 | -
(S)-3-Hydroxybutanoyl-CoA hydro-lyase | (S)-3-Hydroxybutyryl-CoA <-> H2O + Crotonyl-CoA | cytosol | 4.2.1.55 | KN046818_1_1918 | -
(3R)-3-Hydroxybutanoyl-CoA hydro-lyase | (R)-3-Hydroxybutanoyl-CoA <-> H2O + Crotonyl-CoA | cytosol | 4.2.1.55 | KN046818_1_1918 | -
rxn03874 | H2O + H+ + Crotonyl-CoA <-> 3-Hydroxybutanoyl-CoA | cytosol | 4.2.1.55 | KN046818_1_1918 | -
(2S,3S)-3-Hydroxy-2-methylbutanoyl-CoA hydro-liase | 2-methyl-3-hydroxy-butyryl-CoA <-> H2O + Tiglyl-CoA | cytosol | 4.2.1.17 | KN046818_1_1924 or KN046818_1_1925 or KN046818_1_3877 or KN046818_1_4822 | -
acetyl-CoA C-acyltransferase, putative / 3-ketoacyl-CoA thiolase, putative | CoA + 3alpha,7alpha-Dihydroxy-5beta-24-oxocholestanoyl-CoA -> Propionyl-CoA + Chenodeoxyglycocholoyl-CoA | cytosol | 2.3.1.16, 2.3.1.9 | KN046818_1_1928 or KN046818_1_1992 or KN046818_1_2152 or KN046818_1_3325 or KN046818_1_3876 or KN046818_1_4821 | -
3-ketoacyl-CoA thiolase | CoA + 3-Oxostearoyl-CoA -> H+ + Acetyl-CoA + Palmitoyl-CoA | cytosol | 2.3.1.16, 2.3.1.9 | KN046818_1_1928 or KN046818_1_1992 or KN046818_1_2152 or KN046818_1_3325 or KN046818_1_3876 or KN046818_1_4821 | -

Genes: KN046818_1_1928, KN046818_1_1992, KN046818_1_2152, KN046818_1_3325, KN046818_1_3876, KN046818_1_4821, KN046818_1_1434, KN046818_1_1878, KN046818_1_301, KN046818_1_4754, KN046818_1_1218, KN046818_1_721, KN046818_1_1918, KN046818_1_1924, KN046818_1_1925, KN046818_1_3877, KN046818_1_4822